Miscellaneous in Campylobacter jejuni subsp jejuni 1213
Subsystem of AGORA2 Campylobacter jejuni subsp jejuni 1213, a genome-scale metabolic model of Campylobacter jejuni subsp jejuni 1213, version 2.01. It holds 12 reactions and 16 genes.

- ADP + beta-L-Aldose 1-phosphate <=> ADP-aldose + hydrogenphosphate in the cytosol. ADP:alpha-D-aldose-1-phosphate adenylyltransferase, encoded by WP_002922381.1 or WP_002922223.1.
- Amide + Water <=> R total + Ammonium in the cytosol. Amide hydrolase, encoded by CJE52_RS01895 or CJE52_RS01935.
- 2,3-bisphosphonato-D-glycerate(5-) + ATP + proton <=> ADP + Cyclic 2,3-bisphospho-D-glycerate + hydrogenphosphate in the cytosol. cyclic 2,3-diphosphoglycerate synthase, encoded by CJE52_RS02560.
- L-arginine + Glyceraldehyde 3-phosphate <=> proton + L-N2-(2-Carboxyethyl)arginine + hydrogenphosphate in the cytosol. D-Glyceraldehyde 3-phosphate phosphatase, encoded by CJE52_RS02855 or WP_002922323.1.
- Carbon dioxide + Water <=> proton + Bicarbonate in the cytosol. Carboxylic Acid Dissociation (EC 4.2.1.1), encoded by WP_002851887.1 or CJE52_RS01590.
- tRNA-Containing-N7-Methylguanine + S-Adenosyl-L-homocysteine + proton <=> tRNA-Guanine + S-Adenosyl-L-methionine in the cytosol. S-Adenosyl-L-Methionine:tRNA Guanine N7-Methyltransferase; (EC 2.1.1.33), encoded by WP_002921457.1.
- N-Substituted-Aminoacyl-tRNA + Water => N-Substituted-Amino-Acid + tRNA in the cytosol. Aminoacyl-tRNA Aminoacylhydrolase (EC 3.1.1.29), encoded by CJE52_RS08140.
- 2-Hydroxymethylnaphthalene + Nicotinamide adenine dinucleotide <=> 2-Naphthaldehyde + proton + Nicotinamide adenine dinucleotide - reduced in the cytosol. alcohol:NAD+ oxidoreductase, encoded by WP_002922759.1 or CJE52_RS05410.
- 1-Hydroxymethylnaphthalene + Nicotinamide adenine dinucleotide <=> 1-Naphthaldehyde + proton + Nicotinamide adenine dinucleotide - reduced in the cytosol. alcohol:NAD+ oxidoreductase, encoded by CJE52_RS05410 or WP_002922759.1.
- Primary alcohol + Nicotinamide adenine dinucleotide <=> Aldehyde + proton + Nicotinamide adenine dinucleotide - reduced in the cytosol. primary_alcohol:NAD+ oxidoreductase, encoded by WP_002922759.1 or CJE52_RS05410.
- Hydrogen peroxide + methanol => formaldehyde + 2 Water in the cytosol. Peroxidase (Multiple Substrates) (EC 1.11.1.21, 1.11.1.6, 1.11.1.7), encoded by (CJE52_RS01030 or WP_002868474.1) or WP_002921555.1.
- Secondary alcohol + Nicotinamide adenine dinucleotide <=> proton + Ketone + Nicotinamide adenine dinucleotide - reduced in the cytosol. Secondary_alcohol:NAD+ oxidoreductase, encoded by WP_002922759.1 or CJE52_RS05410.